Metabolic pathways - Pyrgilauda ruficollis (rufous-necked snowfinch) (part 11 of 14)
KEGG pathway pruf01100
Organism: Pyrgilauda ruficollis (rufous-necked snowfinch) (Eukaryotes > Animals > Birds > Passeriformes)
Projected from a reference pathway through KEGG orthologs, so not all of it need apply to this organism.

Further reactions:
- N-Acylsphingosine <=> Sphingomyelin. Sphingomyelin + H2O <=> N-Acylsphingosine + Choline phosphate (R02541, EC 3.1.4.12). Catalysed by sphingomyelin phosphodiesterase: SMPD1 (121355115); sphingomyelin phosphodiesterase 2: SMPD2 (121353998); sphingomyelin phosphodiesterase 3: SMPD3 (121348974); sphingomyelin phosphodiesterase 4: SMPD4 (121364920); ectonucleotide pyrophosphatase/phosphodiesterase family member 7: ENPP7 (121363419).
- N-Acylsphingosine <=> Galactosylceramide. Galactosylceramide + H2O <=> D-Galactose + N-Acylsphingosine (R03617, EC 3.2.1.46). Catalysed by galactosylceramidase: GALC.
- Galactosylceramide <=> GM4. Galactosylceramide + N-Acetylneuraminate <=> GM4 + H2O (R04018, EC 3.2.1.18). Catalysed by sialidase-2/3/4: NEU3 (121349698), NEU2 (121353595), NEU4 (121364002).
- Galactosylceramide <=> Sulfatide. Sulfatide + H2O <=> Galactosylceramide + Sulfate (R04856, EC 3.1.6.8). Catalysed by arylsulfatase A: ARSA (121355042).
- N-Acylsphingosine <=> Ceramide 1-phosphate. Ceramide 1-phosphate + H2O <=> N-Acylsphingosine + Orthophosphate (R06522, EC 3.1.3.4). Catalysed by phospholipid phosphatase: PLPP1, PLPP2, PLPP3; sphingosine-1-phosphate phosphatase 1: SGPP1; sphingosine-1-phosphate phosphotase 2: SGPP2.
- N-Acylsphingosine <=> Sphingomyelin. N-Acylsphingosine + Phosphatidylcholine <=> Sphingomyelin + 1,2-Diacyl-sn-glycerol (R08969, EC 2.7.8.27). Catalysed by sphingomyelin synthase / ceramide phosphoethanolamine synthase / phosphatidylethanolamine phospholipase C: SGMS1 (121357029), SGMS2 (121360220).
- S-(Hydroxymethyl)glutathione <=> S-Formylglutathione. S-(Hydroxymethyl)glutathione + NAD+ <=> S-Formylglutathione + NADH + H+ (R06983, EC 1.1.1.284). Catalysed by S-(hydroxymethyl)glutathione dehydrogenase / alcohol dehydrogenase: 121362622.
- S-Formylglutathione <=> Formate. S-Formylglutathione + H2O <=> Formate + Glutathione (R00527, EC 3.1.2.12). Catalysed by S-formylglutathione hydrolase: ESD (121353245).
- (GlcNAc)2 (Man)5 (Asn)1 <=> (GlcNAc)3 (Man)5 (Asn)1. UDP-N-acetyl-D-glucosamine + G00012 <=> UDP + G00013 (R05983, EC 2.4.1.101). Catalysed by alpha-1,3-mannosyl-glycoprotein beta-1,2-N-acetylglucosaminyltransferase: MGAT1 (121348644).
- (GalNAc)2 (GlcA)1 (S)2 <=> DWA-2. G12336 + H2O <=> DWA-2 + N-Acetylgalactosamine 4-sulfate (R07825, EC 3.2.1.35). Catalysed by hyaluronoglucosaminidase: HYAL3, HYAL2, HYAL1, 121355777, 121355815.
- Molybdoenzyme molybdenum cofactor <=> Thio-molybdenum cofactor. Molybdoenzyme molybdenum cofactor + L-Cysteine + Reduced acceptor + H+ <=> Thio-molybdenum cofactor + L-Alanine + H2O + Acceptor (R11583, EC 2.8.1.9). Catalysed by molybdenum cofactor sulfurtransferase: MOCOS (121362009).
- Dopamine <=> 3,4-Dihydroxyphenylacetaldehyde. Dopamine + H2O + Oxygen <=> 3,4-Dihydroxyphenylacetaldehyde + Ammonia + Hydrogen peroxide (R04300, EC 1.4.3.21, 1.4.3.4). Catalysed by monoamine oxidase: 121364527, MAOB; primary-amine oxidase: 121351145.
- Dopamine <=> 3-Methoxytyramine. S-Adenosyl-L-methionine + Dopamine <=> S-Adenosyl-L-homocysteine + 3-Methoxytyramine (R04301, EC 2.1.1.6). Catalysed by catechol O-methyltransferase: TOMT (121354714), COMT (121364843).
- 3-Methoxytyramine <=> 3-Methoxy-4-hydroxyphenylacetaldehyde. 3-Methoxytyramine + H2O + Oxygen <=> 3-Methoxy-4-hydroxyphenylacetaldehyde + Hydrogen peroxide + Ammonia (R04890, EC 1.4.3.4). Catalysed by monoamine oxidase: 121364527, MAOB.
- 3-Methoxy-4-hydroxyphenylacetaldehyde <=> Homovanillate. 3-Methoxy-4-hydroxyphenylacetaldehyde + NAD+ + H2O <=> Homovanillate + NADH + H+ (R04888, EC 1.2.1.5). Catalysed by aldehyde dehydrogenase (NAD(P)+): 121352333, 121352336.
- Homovanillate <=> 3,4-Dihydroxyphenylacetate. S-Adenosyl-L-methionine + 3,4-Dihydroxyphenylacetate <=> S-Adenosyl-L-homocysteine + Homovanillate (R03304, EC 2.1.1.6). Catalysed by catechol O-methyltransferase: TOMT, COMT.
- 3-Methoxy-4-hydroxyphenylacetaldehyde <=> Homovanillate. 3-Methoxy-4-hydroxyphenylacetaldehyde + NADP+ + H2O <=> Homovanillate + NADPH + H+ (R04889, EC 1.2.1.5). Catalysed by aldehyde dehydrogenase (NAD(P)+): 121352333, 121352336.
- gamma-L-Glutamyl-L-cysteine <=> 5-Oxoproline + L-Cysteine (R02743, EC 4.3.2.9). Catalysed by gamma-glutamylcyclotransferase: GGCT (121353197).
- Propanoate <=> Propanoyl-CoA. ATP + Propanoate + CoA <=> AMP + Diphosphate + Propanoyl-CoA (R00925, EC 6.2.1.1, 6.2.1.17). Catalysed by acetyl-CoA synthetase: ACSS1, 121355943, ACSS2; propionyl-CoA synthetase: ACSS3 (121352506).
- D-Tagatose 6-phosphate <=> D-Tagatose 1,6-bisphosphate. D-Tagatose 6-phosphate + ATP <=> D-Tagatose 1,6-bisphosphate + ADP (R03236, EC 2.7.1.11). Catalysed by 6-phosphofructokinase 1: PFKM, PFKL, PFKP.
- D-Tagatose 6-phosphate <=> D-Tagatose 1,6-bisphosphate. CTP + D-Tagatose 6-phosphate <=> CDP + D-Tagatose 1,6-bisphosphate (R03237, EC 2.7.1.11). Catalysed by 6-phosphofructokinase 1: PFKM, PFKL, PFKP.
- D-Tagatose 6-phosphate <=> D-Tagatose 1,6-bisphosphate. UTP + D-Tagatose 6-phosphate <=> UDP + D-Tagatose 1,6-bisphosphate (R03238, EC 2.7.1.11). Catalysed by 6-phosphofructokinase 1: PFKM, PFKL, PFKP.
- D-Tagatose 6-phosphate <=> D-Tagatose 1,6-bisphosphate. ITP + D-Tagatose 6-phosphate <=> IDP + D-Tagatose 1,6-bisphosphate (R03239, EC 2.7.1.11). Catalysed by 6-phosphofructokinase 1: PFKM, PFKL, PFKP.
- D-myo-Inositol 1,4,5-trisphosphate <=> 1D-myo-Inositol 1,4-bisphosphate. D-myo-Inositol 1,4,5-trisphosphate + H2O <=> 1D-myo-Inositol 1,4-bisphosphate + Orthophosphate (R03394, EC 3.1.3.56). Catalysed by inositol polyphosphate 5-phosphatase INPP5A: INPP5A; inositol polyphosphate 5-phosphatase INPP5J/K: INPP5K, INPP5J.
- 1D-myo-Inositol 1,4-bisphosphate <=> myo-Inositol 4-phosphate. 1D-myo-Inositol 1,4-bisphosphate + H2O <=> myo-Inositol 4-phosphate + Orthophosphate (R03393, EC 3.1.3.57). Catalysed by inositol polyphosphate 1-phosphatase: INPP1.
- myo-Inositol 4-phosphate <=> myo-Inositol. myo-Inositol 4-phosphate + H2O <=> myo-Inositol + Orthophosphate (R01186, EC 3.1.3.25). Catalysed by myo-inositol-1(or 4)-monophosphatase: IMPA1, IMPA2.
- D-myo-Inositol 1,4,5-trisphosphate <=> 1D-myo-Inositol 1,3,4,5-tetrakisphosphate. 1D-myo-Inositol 1,3,4,5-tetrakisphosphate + H2O <=> D-myo-Inositol 1,4,5-trisphosphate + Orthophosphate (R03434, EC 3.1.3.62). Catalysed by multiple inositol-polyphosphate phosphatase / 2,3-bisphosphoglycerate 3-phosphatase: MINPP1.
- 1D-myo-Inositol 1,3,4,5-tetrakisphosphate <=> 1D-myo-Inositol 1,3,4-trisphosphate. ATP + 1D-myo-Inositol 1,3,4-trisphosphate <=> ADP + 1D-myo-Inositol 1,3,4,5-tetrakisphosphate (R03428, EC 2.7.1.159). Catalysed by inositol-1,3,4-trisphosphate 5/6-kinase / inositol-tetrakisphosphate 1-kinase: ITPK1.
- D-myo-Inositol 1,4,5-trisphosphate <=> 1D-myo-Inositol 1,4,5,6-tetrakisphosphate. ATP + D-myo-Inositol 1,4,5-trisphosphate <=> ADP + 1D-myo-Inositol 1,4,5,6-tetrakisphosphate (R05800, EC 2.7.1.151). Catalysed by inositol-polyphosphate multikinase: IPMK.
- 1D-myo-Inositol 1,4,5,6-tetrakisphosphate <=> 1D-myo-Inositol 1,3,4,5,6-pentakisphosphate. ATP + 1D-myo-Inositol 1,4,5,6-tetrakisphosphate <=> ADP + 1D-myo-Inositol 1,3,4,5,6-pentakisphosphate (R05801, EC 2.7.1.151). Catalysed by inositol-polyphosphate multikinase: IPMK.
- Putrescine <=> 4-Aminobutyraldehyde. Putrescine + Oxygen + H2O <=> 4-Aminobutyraldehyde + Ammonia + Hydrogen peroxide (R01151, EC 1.4.3.22). Catalysed by diamine oxidase: AOC1.
- 4-Aminobutyraldehyde <=> 4-Aminobutanoate. 4-Aminobutyraldehyde + NADP+ + H2O <=> 4-Aminobutanoate + NADPH + H+ (R01986, EC 1.2.1.3). Catalysed by aldehyde dehydrogenase (NAD+): 121361616, 121361618, ALDH2; aldehyde dehydrogenase family 9 member A1: ALDH9A1; aldehyde dehydrogenase family 7 member A1: ALDH7A1.
- 4-Aminobutyraldehyde <=> 4-Aminobutanoate. 4-Aminobutyraldehyde + NAD+ + H2O <=> 4-Aminobutanoate + NADH + H+ (R02549, EC 1.2.1.3). Catalysed by aldehyde dehydrogenase (NAD+): 121361616, 121361618, ALDH2; aldehyde dehydrogenase family 9 member A1: ALDH9A1; aldehyde dehydrogenase family 7 member A1: ALDH7A1.
- N-Methylputrescine <=> 1-Methylpyrrolinium. N-Methylputrescine + Oxygen + H+ <=> 1-Methylpyrrolinium + Hydrogen peroxide + Ammonia (R04027, EC 1.4.3.21). Catalysed by primary-amine oxidase: 121351145.
- Putrescine <=> N-Acetylputrescine. Acetyl-CoA + Putrescine <=> CoA + N-Acetylputrescine (R01154, EC 2.3.1.57). Catalysed by diamine N-acetyltransferase: SAT1 (121356211).
- Spermidine <=> Spermine. S-Adenosylmethioninamine + Spermidine <=> 5'-Methylthioadenosine + Spermine (R02869, EC 2.5.1.22). Catalysed by spermine synthase: SMS (121356209).
- 5-Hydroxy-L-tryptophan <=> 5-Hydroxy-N-formylkynurenine. 5-Hydroxy-L-tryptophan + Oxygen <=> 5-Hydroxy-N-formylkynurenine (R02702, EC 1.13.11.52). Catalysed by indoleamine 2,3-dioxygenase: 121359402.
- 5-Hydroxy-N-formylkynurenine <=> 5-Hydroxykynurenine. 5-Hydroxy-N-formylkynurenine + H2O <=> 5-Hydroxykynurenine + Formate (R04911, EC 3.5.1.9). Catalysed by arylformamidase: AFMID.
- L-Noradrenaline <=> 3,4-Dihydroxymandelaldehyde. L-Noradrenaline + H2O + Oxygen <=> 3,4-Dihydroxymandelaldehyde + Ammonia + Hydrogen peroxide (R02532, EC 1.4.3.4). Catalysed by monoamine oxidase: 121364527, MAOB.
- 3,4-Dihydroxymandelaldehyde <=> L-Adrenaline. L-Adrenaline + H2O + Oxygen <=> 3,4-Dihydroxymandelaldehyde + Methylamine + Hydrogen peroxide (R02919, EC 1.4.3.4). Catalysed by monoamine oxidase: 121364527, MAOB.
- L-Adrenaline <=> L-Metanephrine. S-Adenosyl-L-methionine + L-Adrenaline <=> S-Adenosyl-L-homocysteine + L-Metanephrine (R02920, EC 2.1.1.6). Catalysed by catechol O-methyltransferase: TOMT, COMT.
- L-Metanephrine <=> 3-Methoxy-4-hydroxyphenylglycolaldehyde. L-Metanephrine + H2O + Oxygen <=> 3-Methoxy-4-hydroxyphenylglycolaldehyde + Hydrogen peroxide + Methylamine (R04894, EC 1.4.3.4). Catalysed by monoamine oxidase: 121364527, MAOB.
- 3-Methoxy-4-hydroxyphenylglycolaldehyde <=> 3-Methoxy-4-hydroxymandelate. 3-Methoxy-4-hydroxyphenylglycolaldehyde + NAD+ + H2O <=> 3-Methoxy-4-hydroxymandelate + NADH + H+ (R04891, EC 1.2.1.5). Catalysed by aldehyde dehydrogenase (NAD(P)+): 121352333, 121352336.
- 3-Methoxy-4-hydroxyphenylglycolaldehyde <=> 3-Methoxy-4-hydroxymandelate. 3-Methoxy-4-hydroxyphenylglycolaldehyde + NADP+ + H2O <=> 3-Methoxy-4-hydroxymandelate + NADPH + H+ (R04892, EC 1.2.1.5). Catalysed by aldehyde dehydrogenase (NAD(P)+): 121352333, 121352336.
- 3,4-Dihydroxymandelaldehyde <=> 3,4-Dihydroxyphenylethyleneglycol. 3,4-Dihydroxyphenylethyleneglycol + NAD+ <=> 3,4-Dihydroxymandelaldehyde + NADH + H+ (R04880, EC 1.1.1.1). Catalysed by S-(hydroxymethyl)glutathione dehydrogenase / alcohol dehydrogenase: 121362622; alcohol dehydrogenase 1/7: 121362602, 121362613, 121362614.
- 3,4-Dihydroxyphenylethyleneglycol <=> 3-Methoxy-4-hydroxyphenylethyleneglycol. S-Adenosyl-L-methionine + 3,4-Dihydroxyphenylethyleneglycol <=> S-Adenosyl-L-homocysteine + 3-Methoxy-4-hydroxyphenylethyleneglycol (R04881, EC 2.1.1.6). Catalysed by catechol O-methyltransferase: TOMT, COMT.
- 3,4-Dihydroxymandelaldehyde <=> 3,4-Dihydroxymandelate. 3,4-Dihydroxymandelaldehyde + NAD+ + H2O <=> 3,4-Dihydroxymandelate + NADH + H+ (R04882, EC 1.2.1.5). Catalysed by aldehyde dehydrogenase (NAD(P)+): 121352333, 121352336.
- 3,4-Dihydroxymandelate <=> 3-Methoxy-4-hydroxymandelate. S-Adenosyl-L-methionine + 3,4-Dihydroxymandelate <=> S-Adenosyl-L-homocysteine + 3-Methoxy-4-hydroxymandelate (R04887, EC 2.1.1.6). Catalysed by catechol O-methyltransferase: TOMT, COMT.
- 3,4-Dihydroxymandelaldehyde <=> 3,4-Dihydroxymandelate. 3,4-Dihydroxymandelaldehyde + NADP+ + H2O <=> 3,4-Dihydroxymandelate + NADPH + H+ (R04883, EC 1.2.1.5). Catalysed by aldehyde dehydrogenase (NAD(P)+): 121352333, 121352336.
- L-Noradrenaline <=> L-Normetanephrine. S-Adenosyl-L-methionine + L-Noradrenaline <=> S-Adenosyl-L-homocysteine + L-Normetanephrine (R02534, EC 2.1.1.6). Catalysed by catechol O-methyltransferase: TOMT, COMT.
- L-Normetanephrine <=> 3-Methoxy-4-hydroxyphenylglycolaldehyde. L-Normetanephrine + H2O + Oxygen <=> 3-Methoxy-4-hydroxyphenylglycolaldehyde + Ammonia + Hydrogen peroxide (R04893, EC 1.4.3.4). Catalysed by monoamine oxidase: 121364527, MAOB.
- L-Glutamate 5-semialdehyde <=> L-Glutamate. L-Glutamate 5-semialdehyde + NAD+ + H2O <=> L-Glutamate + NADH + H+ (R00245, EC 1.2.1.88). Catalysed by 1-pyrroline-5-carboxylate dehydrogenase: ALDH4A1.
- 3'-Phosphoadenylyl sulfate <=> Adenylyl sulfate. 3'-Phosphoadenylyl sulfate + H2O <=> Adenylyl sulfate + Orthophosphate (R00508, EC 3.1.3.7). Catalysed by 3'(2'), 5'-bisphosphate nucleotidase: BPNT1 (121358548); Golgi-resident PAP phosphatase: BPNT2 (121356844).
- D-Galactose <=> Galactitol. D-Galactose + NADH + H+ <=> Galactitol + NAD+ (R01093, EC 1.1.1.21). Catalysed by aldehyde reductase: 121362684, 121362699, 121362700, 121362701, 121362702, 121362740.
- D-Galactose <=> Galactitol. D-Galactose + NADPH + H+ <=> Galactitol + NADP+ (R01095, EC 1.1.1.21). Catalysed by aldehyde reductase: 121362684, 121362699, 121362700, 121362701, 121362702, 121362740.
- UDP-alpha-D-galactose <=> Lactose. UDP-alpha-D-galactose + D-Glucose <=> UDP + Lactose (R00503, EC 2.4.1.22). Catalysed by beta-1,4-galactosyltransferase 1: B4GALT1; beta-1,4-galactosyltransferase 2: B4GALT2.
- Lactose <=> alpha-D-Glucose + D-Galactose. Lactose + H2O <=> alpha-D-Glucose + D-Galactose (R01678, EC 3.2.1.108, 3.2.1.23). Catalysed by lactase-phlorizin hydrolase: LCT (121356606); beta-galactosidase: GLB1.
- Raffinose <=> Sucrose. Raffinose + H2O <=> D-Galactose + Sucrose (R01103, EC 3.2.1.22). Catalysed by alpha-galactosidase: GLA (121363164).
- Melibiose <=> D-Glucose. Melibiose + H2O <=> D-Galactose + D-Glucose (R01101, EC 3.2.1.22). Catalysed by alpha-galactosidase: GLA.
- D-Gal alpha 1->6D-Gal alpha 1->6D-Glucose <=> D-Galactose. D-Gal alpha 1->6D-Gal alpha 1->6D-Glucose + H2O <=> D-Galactose + Melibiose (R05549, EC 3.2.1.22). Catalysed by alpha-galactosidase: GLA.
- Raffinose <=> Stachyose. Stachyose + H2O <=> Raffinose + D-Galactose (R03634, EC 3.2.1.22). Catalysed by alpha-galactosidase: GLA.
- 1-Alkyl-2-acylglycerol <=> 1-Alkyl-2-acylglycerophosphoethanolamine. CDP-ethanolamine + 1-Alkyl-2-acylglycerol <=> CMP + 1-Alkyl-2-acylglycerophosphoethanolamine (R06364, EC 2.7.8.1). Catalysed by ethanolaminephosphotransferase: 121356856, SELENOI; choline/ethanolamine phosphotransferase: CEPT1.
- sn-Glycerol 3-phosphate <=> Glycerone phosphate. sn-Glycerol 3-phosphate + NAD+ <=> Glycerone phosphate + NADH + H+ (R00842, EC 1.1.1.8). Catalysed by glycerol-3-phosphate dehydrogenase (NAD+): GPD1L (121352940), GPD1 (121353966), 121356515.
- sn-Glycerol 3-phosphate <=> Glycerol. ATP + Glycerol <=> ADP + sn-Glycerol 3-phosphate (R00847, EC 2.7.1.30). Catalysed by glycerol kinase: GK (121356183).
- sn-Glycerol 3-phosphate <=> Glycerone phosphate. sn-Glycerol 3-phosphate + FAD <=> Glycerone phosphate + FADH2 (R00848, EC 1.1.5.3). Catalysed by glycerol-3-phosphate dehydrogenase: GPD2 (121352762).
- Acylglycerone phosphate <=> O-Alkylglycerone phosphate. Acylglycerone phosphate + Long-chain alcohol <=> O-Alkylglycerone phosphate + Long-chain acid anion (R04311, EC 2.5.1.26). Catalysed by alkyldihydroxyacetonephosphate synthase: AGPS (121356737).
- 1-Alkyl-2-acetyl-sn-glycerol <=> 2-Acetyl-1-alkyl-sn-glycero-3-phosphocholine. CDP-choline + 1-Alkyl-2-acetyl-sn-glycerol <=> CMP + 2-Acetyl-1-alkyl-sn-glycero-3-phosphocholine (R04321, EC 2.7.8.2). Catalysed by diacylglycerol cholinephosphotransferase: CHPT1; choline/ethanolamine phosphotransferase: CEPT1.
- 2-Acetyl-1-alkyl-sn-glycero-3-phosphocholine <=> 1-Organyl-2-lyso-sn-glycero-3-phosphocholine. Acetyl-CoA + 1-Organyl-2-lyso-sn-glycero-3-phosphocholine <=> CoA + 2-Acetyl-1-alkyl-sn-glycero-3-phosphocholine (R03437, EC 2.3.1.67). Catalysed by lysophosphatidylcholine acyltransferase / lyso-PAF acetyltransferase: LPCAT2 (121348978), LPCAT1 (121358377).
- 1-Organyl-2-lyso-sn-glycero-3-phosphocholine <=> 1-Radyl-2-acyl-sn-glycero-3-phosphocholine. Acyl-CoA + 1-Organyl-2-lyso-sn-glycero-3-phosphocholine <=> CoA + 1-Radyl-2-acyl-sn-glycero-3-phosphocholine (R03438, EC 2.3.1.23). Catalysed by lysophosphatidylcholine acyltransferase / lyso-PAF acetyltransferase: LPCAT2, LPCAT1.
- 1-Organyl-2-lyso-sn-glycero-3-phosphocholine <=> 1-Radyl-2-acyl-sn-glycero-3-phosphocholine. 1-Radyl-2-acyl-sn-glycero-3-phosphocholine + H2O <=> 1-Organyl-2-lyso-sn-glycero-3-phosphocholine + Carboxylate (R07387, EC 3.1.1.4). Catalysed by secretory phospholipase A2: PLA2G10, 121351392, 121351398, 121351592, PLA2G12B, PLA2G12A, PROCA1, PLA2G3, PLA2G1B; phospholipase B1, membrane-associated: PLB1; cytosolic phospholipase A2: PLA2G4F, 121349471, 121349479, 121349480, 121349482, 121349505, 121349541, 121349542, 121349543, PLA2G4A; calcium-independent phospholipase A2: PLA2G6.
- 2-Acetyl-1-alkyl-sn-glycero-3-phosphocholine <=> 1-Organyl-2-lyso-sn-glycero-3-phosphocholine. 2-Acetyl-1-alkyl-sn-glycero-3-phosphocholine + H2O <=> 1-Organyl-2-lyso-sn-glycero-3-phosphocholine + Acetate (R04452, EC 3.1.1.47). Catalysed by platelet-activating factor acetylhydrolase: PAFAH2 (121351253), PLA2G7 (121360783); platelet-activating factor acetylhydrolase IB subunit alpha: PAFAH1B1 (121361607); platelet-activating factor acetylhydrolase IB subunit beta/gamma: PAFAH1B2 (121348505).
- 1,2-Diacyl-sn-glycerol <=> Phosphatidate. ATP + 1,2-Diacyl-sn-glycerol <=> ADP + Phosphatidate (R02240, EC 2.7.1.107). Catalysed by diacylglycerol kinase (ATP): DGKZ (121349436), DGKB (121353146), DGKH (121353243), DGKD (121353603), 121362883, DGKE (121363403), DGKQ (121363776), 121364095, DGKI (121364317).
- cis-4-Hydroxy-D-proline <=> 1-Pyrroline-4-hydroxy-2-carboxylate. cis-4-Hydroxy-D-proline + Oxygen <=> 1-Pyrroline-4-hydroxy-2-carboxylate + Hydrogen peroxide (R04221, EC 1.4.3.3). Catalysed by D-amino-acid oxidase: DAO.
- 3-(Methylthio)propanoate <=> 1,2-Dihydroxy-5-(methylthio)pent-1-en-3-one. 1,2-Dihydroxy-5-(methylthio)pent-1-en-3-one + Oxygen <=> 3-(Methylthio)propanoate + Formate + CO (R07363, EC 1.13.11.53). Catalysed by 1,2-dihydroxy-3-keto-5-methylthiopentene dioxygenase: ADI1.
- Phytic acid <=> 1-Diphosinositol pentakisphosphate. ATP + Phytic acid <=> ADP + 1-Diphosinositol pentakisphosphate (R05799, EC 2.7.4.24). Catalysed by inositol-hexakisphosphate/diphosphoinositol-pentakisphosphate 1-kinase: PPIP5K1 (121352221), PPIP5K2 (121355585).
- 1-Diphosinositol pentakisphosphate <=> 1D-myo-Inositol 1,5-bis(diphosphate) 2,3,4,6-tetrakisphosphate. ATP + 1-Diphosinositol pentakisphosphate <=> ADP + 1D-myo-Inositol 1,5-bis(diphosphate) 2,3,4,6-tetrakisphosphate (R10548, EC 2.7.4.21). Catalysed by inositol-hexakisphosphate 5-kinase: IP6K2 (121349451), IP6K1 (121350315), IP6K3 (121354003).
- Phytic acid <=> 5-PP-InsP5. ATP + Phytic acid <=> ADP + 5-PP-InsP5 (R09087, EC 2.7.4.21). Catalysed by inositol-hexakisphosphate 5-kinase: IP6K2, IP6K1, IP6K3.
- 5-PP-InsP5 <=> 1D-myo-Inositol 1,5-bis(diphosphate) 2,3,4,6-tetrakisphosphate. ATP + 5-PP-InsP5 <=> ADP + 1D-myo-Inositol 1,5-bis(diphosphate) 2,3,4,6-tetrakisphosphate (R08964, EC 2.7.4.24). Catalysed by inositol-hexakisphosphate/diphosphoinositol-pentakisphosphate 1-kinase: PPIP5K1, PPIP5K2.
- Calcidiol <=> Secalciferol. Calcidiol + 2 Reduced adrenal ferredoxin + 2 H+ + Oxygen <=> Secalciferol + 2 Oxidized adrenal ferredoxin + H2O (R09516, EC 1.14.15.16). Catalysed by vitamin D3 24-hydroxylase: 121359459.
- Calcitriol <=> Calcitetrol. Calcitriol + 2 Reduced adrenal ferredoxin + 2 H+ + Oxygen <=> Calcitetrol + 2 Oxidized adrenal ferredoxin + H2O (R09515, EC 1.14.15.16). Catalysed by vitamin D3 24-hydroxylase: 121359459.
- 1-Acylglycerol <=> 1-Acyl-sn-glycerol 3-phosphate. ATP + 1-Acylglycerol <=> ADP + 1-Acyl-sn-glycerol 3-phosphate (R02757, EC 2.7.1.94). Catalysed by acylglycerol kinase: AGK (121364322).
- 1-Acylglycerol <=> 1,2-Diacyl-sn-glycerol. Acyl-CoA + 1-Acylglycerol <=> CoA + 1,2-Diacyl-sn-glycerol (R03755, EC 2.3.1.22). Catalysed by 2-acylglycerol O-acyltransferase 2: MOGAT2 (121353432); 2-acylglycerol O-acyltransferase 1: MOGAT1 (121357902).
- 1-Acylglycerol <=> 1,2-Diacyl-sn-glycerol. 2,3-Dehydroacyl-CoA + 1-Acylglycerol <=> CoA + 1,2-Diacyl-sn-glycerol (R03756, EC 2.3.1.22). Catalysed by 2-acylglycerol O-acyltransferase 2: MOGAT2; 2-acylglycerol O-acyltransferase 1: MOGAT1.
- Lactosylceramide <=> Globotriaosylceramide. H2O + Globotriaosylceramide <=> D-Galactose + Lactosylceramide (R05961, EC 3.2.1.22). Catalysed by alpha-galactosidase: GLA.
- Globotriaosylceramide <=> Globoside. H2O + Globoside <=> N-Acetyl-D-galactosamine + Globotriaosylceramide (R05963, EC 3.2.1.52). Catalysed by hexosaminidase: HEXA, HEXB.
- Globoside <=> Galactosylgloboside. UDP-D-galactose + Globoside <=> UDP + Galactosylgloboside (R05964, EC 2.4.1.-). Catalysed by beta-1,3-galactosyltransferase 5: B3GALT5.
- Galactosylgloboside <=> Monosialylgalactosylgloboside. CMP-N-acetylneuraminate + Galactosylgloboside <=> CMP + Monosialylgalactosylgloboside (R05967, EC 2.4.3.2). Catalysed by beta-galactoside alpha-2,3-sialyltransferase (sialyltransferase 4A): ST3GAL1; beta-galactoside alpha-2,3-sialyltransferase (sialyltransferase 4B): ST3GAL2.
- Monosialylgalactosylgloboside <=> V3(NeuAc)2-Gb5Cer. Monosialylgalactosylgloboside + CMP-N-acetylneuraminate <=> V3(NeuAc)2-Gb5Cer + CMP (R13175, EC 2.4.3.8). Catalysed by alpha-N-acetylneuraminate alpha-2,8-sialyltransferase (sialyltransferase 8A): ST8SIA1.
- Globoside <=> IV4-alpha-Gal-Gb4Cer. UDP-D-galactose + Globoside <=> UDP + IV4-alpha-Gal-Gb4Cer (R11376, EC 2.4.1.228). Catalysed by lactosylceramide 4-alpha-galactosyltransferase: A4GALT.
- IV4-alpha-Gal-Gb4Cer <=> NORint. UDP-N-acetyl-D-galactosamine + IV4-alpha-Gal-Gb4Cer <=> UDP + NORint (R11379, EC 2.4.1.79). Catalysed by galactosylgalactosylglucosylceramide beta-D-acetylgalactosaminyltransferase: B3GALNT1.
- NORint <=> NOR2 antigen. UDP-D-galactose + NORint <=> UDP + NOR2 antigen (R11377, EC 2.4.1.228). Catalysed by lactosylceramide 4-alpha-galactosyltransferase: A4GALT.
- GM3 <=> GM2. UDP-N-acetyl-D-galactosamine + GM3 <=> UDP + GM2 (R05939, EC 2.4.1.92). Catalysed by (N-Acetylneuraminyl)-galactosylglucosylceramide N-acetylgalactosaminyltransferase: B4GALNT1 (121356353).
- GM1 <=> GD1a. CMP-N-acetylneuraminate + GM1 <=> CMP + GD1a (R05942, EC 2.4.3.2). Catalysed by beta-galactoside alpha-2,3-sialyltransferase (sialyltransferase 4A): ST3GAL1; beta-galactoside alpha-2,3-sialyltransferase (sialyltransferase 4B): ST3GAL2.
- GD1a <=> GT1a. CMP-N-acetylneuraminate + GD1a <=> CMP + GT1a (R05943, EC 2.4.3.-). Catalysed by alpha-N-acetyl-neuraminate alpha-2,8-sialyltransferase (sialyltransferase 8E): ST8SIA5.
- GM2 <=> GM1. GM1 + H2O <=> GM2 + D-Galactose (R06010, EC 3.2.1.23). Catalysed by beta-galactosidase: GLB1.
- GM3 <=> GM2. GM2 + H2O <=> GM3 + N-Acetyl-D-galactosamine (R06004, EC 3.2.1.52). Catalysed by hexosaminidase: HEXA, HEXB.
- GD3 <=> GD2. UDP-N-acetyl-D-galactosamine + GD3 <=> UDP + GD2 (R05946, EC 2.4.1.92). Catalysed by (N-Acetylneuraminyl)-galactosylglucosylceramide N-acetylgalactosaminyltransferase: B4GALNT1.
- GD1b <=> GT1b. CMP-N-acetylneuraminate + GD1b <=> CMP + GT1b (R05949, EC 2.4.3.2). Catalysed by beta-galactoside alpha-2,3-sialyltransferase (sialyltransferase 4A): ST3GAL1; beta-galactoside alpha-2,3-sialyltransferase (sialyltransferase 4B): ST3GAL2.
- GT1b <=> GQ1b. CMP-N-acetylneuraminate + GT1b <=> CMP + GQ1b (R05950, EC 2.4.99.-). Catalysed by alpha-N-acetyl-neuraminate alpha-2,8-sialyltransferase (sialyltransferase 8E): ST8SIA5.
- GT3 <=> GT2. UDP-N-acetyl-D-galactosamine + GT3 <=> UDP + GT2 (R05952, EC 2.4.1.92). Catalysed by (N-Acetylneuraminyl)-galactosylglucosylceramide N-acetylgalactosaminyltransferase: B4GALNT1.
- Choline phosphate <=> Choline. Choline phosphate + H2O <=> Choline + Orthophosphate (R06871, EC 3.1.3.75). Catalysed by phosphoethanolamine/phosphocholine phosphatase: PHOSPHO1 (121352429).
- Phosphatidylethanolamine <=> Phosphatidate. Phosphatidylethanolamine + H2O <=> Ethanolamine + Phosphatidate (R02051, EC 3.1.4.4). Catalysed by phospholipase D1/2: PLD1; phospholipase D3/4: 121354491, PLD4.
- Phosphatidylethanolamine <=> Phosphatidylserine. Phosphatidylethanolamine + L-Serine <=> Phosphatidylserine + Ethanolamine (R07376, EC 2.7.8.29). Catalysed by phosphatidylserine synthase 2: PTDSS2 (121352280).
- CDP-diacylglycerol <=> Phosphatidylglycerophosphate. CDP-diacylglycerol + sn-Glycerol 3-phosphate <=> CMP + Phosphatidylglycerophosphate (R01801, EC 2.7.8.5). Catalysed by CDP-diacylglycerol---glycerol-3-phosphate 3-phosphatidyltransferase: PGS1 (121363424).
- CDP-diacylglycerol + Phosphatidylglycerol <=> Cardiolipin. Phosphatidylglycerol + CDP-diacylglycerol <=> Cardiolipin + CMP (R02030, EC 2.7.8.41). Catalysed by cardiolipin synthase (CMP-forming): CRLS1 (121358723).
- D-Glucose 6-phosphate <=> D-Glucose. ATP + D-Glucose <=> ADP + D-Glucose 6-phosphate (R00299, EC 2.7.1.1, 2.7.1.2). Catalysed by hexokinase: 121359742, HK3, 121365667, 121365705; glucokinase: GCK.
- D-Glucose 6-phosphate <=> D-Glucose. D-Glucose 6-phosphate + H2O <=> D-Glucose + Orthophosphate (R00303, EC 3.1.3.9). Catalysed by glucose-6-phosphatase: G6PC1, G6PC3, G6PC2.
- D-Glucose 6-phosphate <=> D-Fructose 6-phosphate (R00771, EC 5.3.1.9). Catalysed by glucose-6-phosphate isomerase: GPI.
- D-Glucose 6-phosphate <=> 1D-myo-Inositol 3-phosphate (R07324, EC 5.5.1.4). Catalysed by myo-inositol-1-phosphate synthase: ISYNA1 (121352686).
- D-Ornithine <=> 5-Amino-2-oxopentanoic acid. D-Ornithine + H2O + Oxygen <=> 5-Amino-2-oxopentanoic acid + Ammonia + Hydrogen peroxide (R02457, EC 1.4.3.3). Catalysed by D-amino-acid oxidase: DAO.
- Lactosylceramide <=> Glucosylceramide. Lactosylceramide + H2O <=> Glucosylceramide + D-Galactose (R03355, EC 3.2.1.23). Catalysed by beta-galactosidase: GLB1.
- Lactosylceramide <=> GA2. UDP-N-acetyl-D-galactosamine + Lactosylceramide <=> UDP + GA2 (R05938, EC 2.4.1.92). Catalysed by (N-Acetylneuraminyl)-galactosylglucosylceramide N-acetylgalactosaminyltransferase: B4GALNT1.
- Asialo-GM1 <=> GM1b. CMP-N-acetylneuraminate + Asialo-GM1 <=> CMP + GM1b (R05957, EC 2.4.3.2). Catalysed by beta-galactoside alpha-2,3-sialyltransferase (sialyltransferase 4A): ST3GAL1; beta-galactoside alpha-2,3-sialyltransferase (sialyltransferase 4B): ST3GAL2.
- GM1b <=> GD1c. CMP-N-acetylneuraminate + GM1b <=> CMP + GD1c (R05958). Catalysed by alpha-N-acetyl-neuraminate alpha-2,8-sialyltransferase (sialyltransferase 8E): ST8SIA5.
- Lactosylceramide <=> Lactosylceramide sulfate. 3'-Phosphoadenylyl sulfate + Lactosylceramide <=> Adenosine 3',5'-bisphosphate + Lactosylceramide sulfate (R12960, EC 2.8.2.11). Catalysed by galactosylceramide sulfotransferase: GAL3ST1.
- Lactosylceramide sulfate <=> Gangliotriaosylceramide-II3 sulfate. UDP-N-acetyl-D-galactosamine + Lactosylceramide sulfate <=> UDP + Gangliotriaosylceramide-II3 sulfate (R12962, EC 2.4.1.92). Catalysed by (N-Acetylneuraminyl)-galactosylglucosylceramide N-acetylgalactosaminyltransferase: B4GALNT1.
- Lactosylceramide sulfate <=> Gangliotriaosylceramide-II3 sulfate. Gangliotriaosylceramide-II3 sulfate + H2O <=> Lactosylceramide sulfate + N-Acetyl-D-galactosamine (R12963, EC 3.2.1.52). Catalysed by hexosaminidase: HEXA, HEXB.
